# Arginine biosynthesis - Staphylococcus aureus subsp. aureus ST228/16125 (MRSA)
KEGG pathway sauw00220
Organism: Staphylococcus aureus subsp. aureus ST228/16125 (MRSA) (Prokaryotes > Bacteria > Bacilli > Staphylococcus)
Derived from the reference map by orthology, which does not show that the pathway is active here.
Class: Metabolism > Amino acid metabolism

[Arginine biosynthesis, ornithine => arginine (module M00844, complete in this genome)]
1) Carbamoyl phosphate + L-Ornithine => L-Citrulline. Carbamoyl phosphate + L-Ornithine <=> Orthophosphate + L-Citrulline (R01398, EC 2.1.3.3). Catalysed by ornithine carbamoyltransferase: argF (SAI5S5_1008260), arcB (SAI5S5_1019650).
2) L-Citrulline + L-Aspartate => N-(L-Arginino)succinate. ATP + L-Citrulline + L-Aspartate <=> AMP + Diphosphate + N-(L-Arginino)succinate (R01954, EC 6.3.4.5). Catalysed by argininosuccinate synthase: argG (SAI5S5_1006690).
3) N-(L-Arginino)succinate => L-Arginine + Fumarate. N-(L-Arginino)succinate <=> Fumarate + L-Arginine (R01086, EC 4.3.2.1). Catalysed by argininosuccinate lyase: argH (SAI5S5_1006680).

[Ornithine-ammonia cycle (module M00978, partly present)]
1) Ammonia => L-Glutamine. ATP + L-Glutamate + Ammonia <=> ADP + Orthophosphate + L-Glutamine (R00253, EC 6.3.1.2). Catalysed by glutamine synthetase: glnA (SAI5S5_1009400).
2) L-Glutamine => Carbamoyl phosphate. 2 ATP + L-Glutamine + HCO3- + H2O <=> 2 ADP + Orthophosphate + L-Glutamate + Carbamoyl phosphate (R00575, EC 6.3.5.5). Catalysed by carbamoyl-phosphate synthase large subunit: carB (SAI5S5_1008530); carbamoyl-phosphate synthase small subunit: carA (SAI5S5_1008520).
3) Carbamoyl phosphate => L-Citrulline. Reaction R01398 (argF, arcB), as in step 1 of module M00844.
4) L-Citrulline => N-(L-Arginino)succinate. Reaction R01954 (argG), as in step 2 of module M00844.
5) N-(L-Arginino)succinate => L-Arginine. Reaction R01086 (argH), as in step 3 of module M00844.
6) L-Arginine => CO2 + Ammonia. Reaction R13308. No gene is listed for this step.

[Ornithine biosynthesis, glutamate => ornithine (module M00028, partly present)]
1) L-Glutamate => N-Acetyl-L-glutamate. Acetyl-CoA + L-Glutamate <=> CoA + N-Acetyl-L-glutamate (R00259, EC 2.3.1.1). Catalysed by glutamate N-acetyltransferase / amino-acid N-acetyltransferase: argJ (SAI5S5_1001320).
2) N-Acetyl-L-glutamate => N-Acetyl-L-glutamate 5-phosphate. ATP + N-Acetyl-L-glutamate <=> ADP + N-Acetyl-L-glutamate 5-phosphate (R02649, EC 2.7.2.8). Catalysed by acetylglutamate kinase: argB (SAI5S5_1001310).
3) N-Acetyl-L-glutamate 5-phosphate => N-Acetyl-L-glutamate 5-semialdehyde. N-Acetyl-L-glutamate 5-semialdehyde + Orthophosphate + NADP+ <=> N-Acetyl-L-glutamate 5-phosphate + NADPH + H+ (R03443, EC 1.2.1.38). Catalysed by N-acetyl-gamma-glutamyl-phosphate reductase: argC (SAI5S5_1001330).
4) N-Acetyl-L-glutamate 5-semialdehyde => N-Acetylornithine. Reaction R02283. No gene is listed for this step.
5) N-Acetylornithine <=> L-Ornithine. N-Acetylornithine + L-Glutamate <=> L-Ornithine + N-Acetyl-L-glutamate (R02282, EC 2.3.1.35). Catalysed by glutamate N-acetyltransferase / amino-acid N-acetyltransferase: argJ.

[Further reactions]
  L-Arginine => L-Ornithine + Urea. L-Arginine + H2O <=> L-Ornithine + Urea (R00551, EC 3.5.3.1). Catalysed by arginase: arg (SAI5S5_1015940).
  L-Glutamate <=> Ammonia. L-Glutamate + NAD+ + H2O <=> 2-Oxoglutarate + Ammonia + NADH + H+ (R00243, EC 1.4.1.2). Catalysed by glutamate dehydrogenase: gluD (SAI5S5_1006660).
  Ammonia <=> Carbamoyl phosphate. ATP + Ammonia + HCO3- <=> ADP + Carbamoyl phosphate + H2O (R00150, EC 2.7.2.2). Catalysed by carbamate kinase: SAI5S5_1008270, arcC2 (SAI5S5_1019630).
  L-Arginine <=> L-Citrulline. L-Arginine + H2O <=> L-Citrulline + Ammonia (R00552, EC 3.5.3.6). Catalysed by arginine deiminase: arcA (SAI5S5_1019660).
  L-Arginine <=> L-Citrulline. 2 L-Arginine + 3 Reduced flavodoxin + 4 Oxygen <=> 2 L-Citrulline + 2 Nitric oxide + 3 Oxidized flavodoxin + 4 H2O (R11711, EC 1.14.14.47). Catalysed by nitric-oxide synthase, bacterial: nos (SAI5S5_1014470).
  L-Glutamine => Ammonia. L-Glutamine + H2O <=> L-Glutamate + Ammonia (R00256, EC 3.5.1.2, 6.3.5.5). Catalysed by carbamoyl-phosphate synthase large subunit: carB; carbamoyl-phosphate synthase small subunit: carA; phosphoribosylformylglycinamidine synthase subunit PurQ / glutaminase: SAI5S5_1007530.
  Urea => Ammonia + HCO3-. Urea + 2 H2O <=> HCO3- + 2 Ammonia (R13420, EC 3.5.1.5). Catalysed by urease subunit alpha: ureC (SAI5S5_1016840).

[Modules complete in this genome]
  Arginine biosynthesis, ornithine => arginine (M00844)
